Cardiolipin Biosynthesis CL(15:0/i-22:0/23:0/23:0) (SMP0205633)

Organism: Homo sapiens
Category: Metabolite Pathway / Metabolic

Reactions among these elements
1. Dihydroxyacetone phosphate + NADH => Glycerol 3-phosphate + NAD; enzyme: Glycerol-3-phosphate dehydrogenase [NAD(+)], cytoplasmic (GPD1)
2. Pentadecanoyl-CoA + Glycerol 3-phosphate => Coenzyme A + LysoPA(15:0/0:0); enzyme: Glycerol-3-phosphate acyltransferase (GPAM), glycerol-3-phosphate acyltransferase

Proteins
Glycerol-3-phosphate dehydrogenase [NAD(+)], cytoplasmic (GPD1, P21695); 1-Acyl-sn-glycerol-3-phosphate acyltransferase epsilon (AGPAT5, Q9NUQ2); Phosphatidate cytidylyltransferase 2 (CDS2, O95674); CDP-diacylglycerol--glycerol-3-phosphate 3-phosphatidyltransferase, mitochondrial (PGS1, Q32NB8); Phosphatidylglycerophosphatase and protein-tyrosine phosphatase 1 (PTPMT1, Q8WUK0); Glycerol-3-phosphate acyltransferase

Genes in the diagram
GPAM

Metabolites
Coenzyme A; Cytidine monophosphate; Cytidine triphosphate; Dihydroxyacetone phosphate; Glycerol 3-phosphate; Hydrogen Ion; Isodocosanoyl-CoA; LysoPA(15:0/0:0); NAD; NADH; Pentadecanoyl-CoA; PG(16:0/16:0); Phosphate; Pyrophosphate; Water

Summary
Cardiolipin (CL) is an important component of the inner mitochondrial membrane where it constitutes about 20% of the total lipid composition. It is essential for the optimal function of numerous enzymes that are involved in mitochondrial energy metabolism (Wikipedia). Cardiolipin biosynthesis occurs mainly in the mitochondria, but there also exists an alternative synthesis route for CDP-diacylglycerol that takes place in the endoplasmic reticulum. This second route may supplement this pathway. All membrane-localized enzymes are coloured dark green in the image. First, dihydroxyacetone phosphate (or glycerone phosphate) from glycolysis is used by the cytosolic enzyme glycerol-3-phosphate dehydrogenase [NAD(+)] to synthesize sn-glycerol 3-phosphate. Second, the mitochondrial outer membrane enzyme glycerol-3-phosphate acyltransferase esterifies an acyl-group to the sn-1 position of sn-glycerol 3-phosphate to form 1-acyl-sn-glycerol 3-phosphate (lysophosphatidic acid or LPA). Third, the enzyme 1-acyl-sn-glycerol-3-phosphate acyltransferase converts LPA into phosphatidic acid (PA or 1,2-diacyl-sn-glycerol 3-phosphate) by esterifying an acyl-group to the sn-2 position of the glycerol backbone. PA is then transferred to the inner mitochondrial membrane to continue cardiolipin synthesis. Fourth, magnesium-dependent phosphatidate cytidylyltransferase catalyzes the conversion of PA into CDP-diacylglycerol. Fifth, CDP-diacylglycerol--glycerol-3-phosphate 3-phosphatidyltransferase synthesizes phosphatidylglycerophosphate (PGP). Sixth, phosphatidylglycerophosphatase and protein-tyrosine phosphatase dephosphorylates PGP to form phosphatidylglycerol (PG). Last, cardiolipin synthase catalyzes the synthesis of cardiolipin by transferring a phosphatidyl group from a second CDP-diacylglycerol to PG. It requires a divalent metal cation cofactor.

References
PMID 16678169, PMID 21173190, PMID 22409430, PMID 18238778, PMID 16460752, PMID 24549054, PMID 7772607, PMID 14702039, PMID 17974005